pyrimidine deoxyribonucleotide phosphorylation in an organism or community that the file does not name
Subsystem of PC (cumbof/muODE), a genome-scale metabolic model of an organism or community that the file does not name. It holds 5 reactions and 2 genes.

reaction | equation | compartment | EC | gene rule | PMID
rxn00119_c0: ATP:UMP phosphotransferase | H+ + ATP + UMP <=> ADP + UDP | cytosol | 2.7.4.22, 2.7.4.14 | CP102288_1_211 or CP102288_1_95 | -
rxn00364_c0: ATP:CMP phosphotransferase | H+ + ATP + CMP => ADP + CDP | cytosol | 2.7.4.22, 2.7.4.14 | CP102288_1_211 or CP102288_1_95 | -
rxn01219_c0: ATP:dCMP phosphotransferase | H+ + ATP + dCMP <=> ADP + dCDP | cytosol | 2.7.4.22, 2.7.4.14 | CP102288_1_211 or CP102288_1_95 | -
rxn01509_c0: ATP:(d)GMP phosphotransferase | H+ + ATP + dGMP <=> ADP + dGDP | cytosol | 2.7.4.8 | - | -
rxn06630_c0: ATP:deoxynucleoside-phosphate phosphotransferase | ATP + Deoxynucleoside phosphate <=> ADP + Deoxynucleoside diphosphate | cytosol | 2.7.4.25, 2.7.4.14, 2.7.4.13 | - | -

Genes: CP102288_1_211, CP102288_1_95